Oxidative phosphorylation - Saccharolobus islandicus M.16.27
KEGG pathway sim00190
Organism: Saccharolobus islandicus M.16.27 (Prokaryotes > Archaea > Thermoproteota > Saccharolobus)
Genes are placed on KEGG's reference pathway by orthology. The organism may not use every step.
Class: Metabolism > Energy metabolism

## Reactions
Succinate + Quinone => Fumarate + Hydroquinone. Quinone + Succinate <=> Hydroquinone + Fumarate (R02164, EC 1.3.5.1). Catalysed by succinate dehydrogenase flavoprotein subunit: M1627_0155; succinate dehydrogenase iron-sulfur subunit: M1627_0156; succinate dehydrogenase cytochrome b subunit: M1627_0157; succinate dehydrogenase subunit D: M1627_0158.
Ubiquinone + NADH + H+ => Ubiquinol + NAD+. Ubiquinone + NADH + H+ + 4 H+ <=> Ubiquinol + NAD+ + 4 H+ (R11945, EC 7.1.1.2). Catalysed by NADH-quinone oxidoreductase subunit A: M1627_1897; NADH-quinone oxidoreductase subunit B: M1627_1587; NADH-quinone oxidoreductase subunit C: M1627_1896; NADH-quinone oxidoreductase subunit D: M1627_1895; NADH-quinone oxidoreductase subunit H: M1627_1894; NADH-quinone oxidoreductase subunit I: M1627_1893; NADH-quinone oxidoreductase subunit J: M1627_1892; NADH-quinone oxidoreductase subunit K: M1627_1891; NADH-quinone oxidoreductase subunit N: M1627_1889; NADH-quinone oxidoreductase subunit L/M: M1627_1890.

## Other genes on the map
M1627_2298: FAD-dependent pyridine nucleotide-disulphide oxidoreductase [K03885; EC 1.6.5.9]
M1627_1595: protoheme IX farnesyltransferase [K02257; EC 2.5.1.141]
M1627_2460: cytochrome c oxidase subunit II [K02826; EC 7.1.1.5]
M1627_2712: quinol oxidase (SoxABC), cytochrome b subunit, C-terminal part (SoxC) [K24007]
M1627_2711: Cytochrome b/b6 domain protein [K24008]
M1627_2710: cytochrome c oxidase subunit I [K24009; EC 7.1.1.4]
M1627_2709: cytochrome c oxidase subunit II [K24010; EC 7.1.1.4]
M1627_2456: Cytochrome-c oxidase [K24011; EC 7.1.1.4]
M1627_1682: ATP synthase, A subunit [K02117; EC 7.1.2.2, 7.2.2.1]
M1627_1681: ATP synthase, B subunit [K02118]
M1627_1680: V-type ATPase, D subunit [K02120]
M1627_1683: H+transporting two-sector ATPase E subunit [K02121]
M1627_1684: Vacuolar H+transporting two-sector ATPase F subunit [K02122]
M1627_1685: V-type ATPase 116 kDa subunit [K02123]
M1627_1678: H+transporting two-sector ATPase C subunit [K02124]
M1627_0786: plasma-membrane proton-efflux P-type ATPase [K01535; EC 7.1.2.1]
M1627_0183: Inorganic diphosphatase [K01507; EC 3.6.1.1]

## Modules complete in this genome
Succinate dehydrogenase, prokaryotes (M00149)
